Vitamin B2 metabolism in Escherichia coli O104 H4 str C236 11
Subsystem of AGORA2 Escherichia coli O104 H4 str C236 11, a genome-scale metabolic model of Escherichia coli O104 H4 str C236 11, version 2.01. It holds 14 reactions and 18 genes.

reaction | equation | compartment | EC | gene rule | PMID
DB4PS: 3,4-Dihydroxy-2-butanone-4-phosphate synthase | D-ribulose 5-phosphate(2-) => 3,4-dihydroxy-2-butanone 4-phosphate + Formate + H+ | cytosol | 4.1.99.12 | 1048256.3.3976_6.peg | -
RBFSa: riboflavin synthase | 4-(1-D-Ribitylamino)-5-aminouracil + 3,4-dihydroxy-2-butanone 4-phosphate => 6,7-Dimethyl-8-(1-D-ribityl)lumazine + 2 H2O + phosphate | cytosol | 2.5.1.9 | 1048256.3.769_8.peg | -
RBFSb: riboflavin synthase | 2 6,7-Dimethyl-8-(1-D-ribityl)lumazine => 4-(1-D-Ribitylamino)-5-aminouracil + Riboflavin | cytosol | 2.5.1.9 | 1048256.3.2313_10.peg | -
RBFK: Riboflavin Kinase | ATP + Riboflavin => ADP + FMN + H+ | cytosol | 2.7.1.26 | 1048256.3.351_19_17.peg | -
FMNAT: FMN Adenylyltransferase | ATP + FMN + H+ => FAD + Diphosphate | cytosol | 2.7.7.2 | 1048256.3.351_19_17.peg | -
FMNRx: FMN reductase | FMN + H+ + NADH => Reduced FMN + NAD+ | cytosol | 1.5.1.29 | EUBG_RS18910 or WP_001028096.1 | -
DHPPDA2: diaminohydroxyphosphoribosylaminopryrimidine deaminase (25drapp) | 2,5-Diamino-6-(ribosylamino)-4-(3H)-pyrimidinone 5-phosphate + H2O + H+ => 5-Amino-6-(5-phosphoribosylamino)uracil + Ammonium | cytosol | 3.5.4.26 | 1048256.3.768_2_5.peg | -
APRAUR: 5-amino-6-(5-phosphoribosylamino)uracil reductase | 5-Amino-6-(5-phosphoribosylamino)uracil + H+ + NADPH => 5-Amino-6-(5-phosphoribitylamino)uracil + NADP+ | cytosol | 1.1.1.193 | 1048256.3.768_2_5.peg | -
PMDPHT: pyrimidine phosphatase | 5-Amino-6-(5-phosphoribitylamino)uracil + H2O => 4-(1-D-Ribitylamino)-5-aminouracil + phosphate | cytosol | 3.1.3.- | WP_001299673.1 | -
FERO: Ferroxidase | 4 Fe2+ + 4 H+ + O2 => 4 Fe3+ + 2 H2O | cytosol | 1.16.3.1 | EUBG_RS19545 | -
GTPCII: GTP cyclohydrolase II | GTP + 3 H2O => 2,5-Diamino-6-hydroxy-4-(5-phosphoribosylamino)-pyrimidine + Formate + 2 H+ + Diphosphate | cytosol | 3.5.4.25 | 1048256.3.1905.peg | -
DHPPDA: diaminohydroxyphosphoribosylaminopyrimidine deaminase | 2,5-Diamino-6-hydroxy-4-(5-phosphoribosylamino)-pyrimidine + H2O + H+ => 5-Amino-6-(5-phosphoribosylamino)uracil + Ammonium | cytosol | 3.5.4.26 | (EUBG_RS21635 and EUBG_RS21635) or (WP_001295158.1 or EUBG_RS07755) | -
GTPDPK: GTP diphosphokinase | ATP + GTP => AMP + Guanosine 3-diphosphate 5-triphosphate + H+ | cytosol | 2.7.6.5 | EUBG_RS08270 or EUBG_RS03475 or WP_000226815.1 | -
NTD5_a: 5-Nucleotidase (dTMP) | H2O + NMN => phosphate + N-Ribosylnicotinamide | cytosol | 3.1.3.35, 3.1.3.5, 3.1.3.89 | EUBG_RS21295 or EUBG_RS01180 | -

Genes: 1048256.3.768_2_5.peg, 1048256.3.3976_6.peg, EUBG_RS21635, WP_001295158.1, EUBG_RS07755, EUBG_RS19545, 1048256.3.351_19_17.peg, EUBG_RS18910, WP_001028096.1, 1048256.3.1905.peg, EUBG_RS08270, EUBG_RS03475, WP_000226815.1, EUBG_RS21295, EUBG_RS01180, WP_001299673.1, 1048256.3.769_8.peg, 1048256.3.2313_10.peg